158787.0 (lanl/friendlyNets): Propanoate metabolism
Organism: Bifidobacterium scardovii
5 reactions and 7 genes.
The model file names no subsystems; reactions are grouped by the subsystem or pathway that their identifiers have in BiGG, VMH, KEGG or MetaCyc, so a group may be only a fragment of its pathway.

1. propanoyl-CoA:formate C-propanoyltransferase, EC 2.3.1.-, 2.3.1.54
   CoA + 2-Oxobutyrate <-> Formate + Propionyl-CoA  (cytosol)
   Genes: KFI94830.1

2. propanoyl-CoA:phosphate propanoyltransferase, EC 2.3.1.-, 2.3.1.222, 2.3.1.8
   Phosphate + Propionyl-CoA <-> Propionyl phosphate + CoA  (cytosol)
   Genes: KFI92538.1

3. Propane-1,2-diol:NAD+ oxidoreductase, EC 1.1.1.77
   1,2-Propanediol + NAD <-> L-Lactaldehyde + NADH + H+  (cytosol)
   Genes: KFI94286.1

4. aldose reductase (methylglyoxal), EC 1.1.1.-
   2-Oxopropanal + NADPH + H+ <-> Acetol + NADP  (cytosol)
   Genes: KFI91603.1 or KFI93695.1

5. Propane-1,3-diol:NAD+ 1-oxidoreductase, EC 1.1.1.1, 1.1.1.202
   Propanal + NADH + H+ <-> Optal + NAD  (cytosol)
   Genes: KFI94415.1 or KFI95839.1

Genes: KFI94830.1, KFI92538.1, KFI94286.1, KFI91603.1, KFI93695.1, KFI94415.1, KFI95839.1